One subsystem of KBase model GCF_000648515.1, a genome-scale metabolic model of Citrobacter freundii CFNIH1: 9 reactions and 6 genes.
The model file names no subsystems; reactions are grouped by the subsystem or pathway that their identifiers have in BiGG, VMH, KEGG or MetaCyc, so a group may be only a fragment of its pathway.

1. rxn03012, EC 3.5.99.-
   L-2-Amino-6-oxopimelate -> H2O + H+ + tetrahydrodipicolinate  (cytosol)

2. Succinyl-CoA:2,3,4,5-tetrahydropyridine-2,6-dicarboxylate N-succinyltransferase, EC 2.3.1.117
   H2O + Succinyl-CoA + tetrahydrodipicolinate <-> CoA + N-Succinyl-L-2-amino-6-oxopimelate  (cytosol)
   Genes: CFNIH1_RS10350

3. N-Succinyl-L-2,6-diaminoheptanedioate:2-oxoglutarate amino-transferase, EC 2.6.1.17
   2-Oxoglutarate + N-Succinyl-L-2,6-diaminopimelate <-> L-Glutamate + N-Succinyl-L-2-amino-6-oxopimelate  (cytosol)
   Genes: CFNIH1_RS04480

4. N-Succinyl-LL-2,6-diaminoheptanedioate amidohydrolase, EC 3.5.1.18
   H2O + N-Succinyl-L-2,6-diaminopimelate <-> Succinate + LL-2,6-Diaminopimelate  (cytosol)
   Genes: CFNIH1_RS23390

5. LL-2,6-Diaminoheptanedioate 2-epimerase, EC 5.1.1.7
   LL-2,6-Diaminopimelate <-> meso-2,6-Diaminopimelate  (cytosol)
   Genes: CFNIH1_RS03750

6. UDP-N-acetylmuramoyl-L-alanyl-D-glutamate:(L)-meso-2,6-diaminoheptanedioate gamma-ligase (ADP-forming), EC 6.3.2.13
   ATP + meso-2,6-Diaminopimelate + UDP-N-acetylmuramoyl-L-alanyl-D-glutamate -> ADP + Phosphate + H+ + UDP-N-acetylmuramoyl-L-alanyl-D-gamma-glutamyl-meso-2-6-diaminopimelate  (cytosol)
   Genes: CFNIH1_RS09970

7. UDP-N-acetylmuramoyl-L-alanyl-D-glutamyl-meso-2,6-diaminoheptanedioate:D-alanyl-D-alanine ligase(ADP-forming), EC 6.3.2.10, 6.3.2.15
   ATP + Ala-Ala + UDP-N-acetylmuramoyl-L-alanyl-D-gamma-glutamyl-meso-2-6-diaminopimelate -> ADP + Phosphate + H+ + UDP-N-acetylmuramoyl-L-alanyl-D-glutamyl-6-carboxy-L-lysyl-D-alanyl- D-alanine  (cytosol)

8. meso-2,6-diaminoheptanedioate carboxy-lyase (L-lysine-forming), EC 4.1.1.20
   H+ + meso-2,6-Diaminopimelate -> CO2 + L-Lysine  (cytosol)
   Genes: CFNIH1_RS01150

9. 2,3,4,5-Tetrahydrodipicolinate:NADP+ oxidoreductase, EC 1.3.1.26
   NADPH + H+ + Dihydrodipicolinate -> NADP + tetrahydrodipicolinate  (cytosol)

Genes: CFNIH1_RS03750, CFNIH1_RS09970, CFNIH1_RS01150, CFNIH1_RS04480, CFNIH1_RS10350, CFNIH1_RS23390

Subsystem: Lysine biosynthesis